One subsystem of 947033.5 (emmamglass/ProbioticsAndWomensHealth), a genome-scale metabolic model of Legionella steelei: 3 reactions and 1 gene.
The model file names no subsystems; reactions are grouped by the subsystem or pathway that their identifiers have in BiGG, VMH, KEGG or MetaCyc, so a group may be only a fragment of its pathway.
The model names genes by KEGG entries, such as lcj:NCTC11976_02018. These are probably homologs, not this organism's own genes.

1. rxn07689, EC 2.3.1.16
   (+)-7-Isojasmonic acid CoA + Acetyl-CoA <-> 3-Oxo-OPC4-CoA + CoA  (cytosol)
   Genes: lcj:NCTC11976_02018

2. rxn07681, EC 2.3.1.16
   OPC6-CoA + Acetyl-CoA <-> 3-Oxo-OPC8-CoA + CoA  (cytosol)
   Genes: lcj:NCTC11976_02018

3. rxn07685, EC 2.3.1.16
   OPC4-CoA + Acetyl-CoA <-> 3-Oxo-OPC6-CoA + CoA  (cytosol)
   Genes: lcj:NCTC11976_02018

Subsystem: alpha-Linolenic acid metabolism